B_fragilis_HM_20 (behzadk/ParaGEM): Tyrosine, Tryptophan, and Phenylalanine Metabolism
Organism: an organism or community that the file does not name
23 reactions and 24 genes.
The model file names no subsystems; reactions are grouped by the subsystem or pathway that their identifiers have in BiGG, VMH, KEGG or MetaCyc, so a group may be only a fragment of its pathway.

1. 3-deoxy-D-arabino-heptulosonate 7-phosphate synthetase (DDPA), EC 2.5.1.54
   D-Erythrose 4-phosphate + H2O + Phosphoenolpyruvate -> 2-Dehydro-3-deoxy-D-arabino-heptonate 7-phosphate + Phosphate  (cytosol)
   Genes: EFR55295_1

2. 3-dehydroquinate synthase (DHQS), EC 4.2.3.4
   2-Dehydro-3-deoxy-D-arabino-heptonate 7-phosphate -> 3-Dehydroquinate + Phosphate  (cytosol)
   Genes: EFR51387_1 or EFR54067_1

3. 3-dehydroquinate dehydratase, irreversible (DHQTi), EC 4.2.1.10
   3-Dehydroquinate -> 3-Dehydroshikimate + H2O  (cytosol)
   Genes: EFR55367_1

4. Shikimate dehydrogenase (SHK3Dr), EC 1.1.1.282
   3-Dehydroshikimate + H+ + NADPH <-> NADP+ + Shikimate  (cytosol)
   Genes: EFR51554_1

5. Shikimate kinase (SHKK), EC 2.7.1.71
   ATP + Shikimate -> ADP + H+ + Shikimate 5-phosphate  (cytosol)
   Genes: EFR54067_1

6. 3-phosphoshikimate 1-carboxyvinyltransferase (PSCVT), EC 2.5.1.19
   Phosphoenolpyruvate + Shikimate 5-phosphate <-> 5-O-(1-Carboxyvinyl)-3-phosphoshikimate + Phosphate  (cytosol)
   Genes: EFR51379_1

7. Chorismate synthase (CHORS), EC 4.2.3.5
   5-O-(1-Carboxyvinyl)-3-phosphoshikimate -> Chorismate + Phosphate  (cytosol)
   Genes: EFR55158_1

8. Anthranilate synthase (ANS), EC 4.1.3.27
   Chorismate + L-Glutamine -> Anthranilate + L-Glutamate + H+ + Pyruvate  (cytosol)
   Genes: EFR53525_1 or EFR53526_1 or (EFR53525_1 and EFR53526_1)

9. Anthranilate phosphoribosyltransferase (ANPRT), EC 2.4.2.18
   Anthranilate + 5-Phospho-alpha-D-ribose 1-diphosphate -> Diphosphate + N-(5-Phospho-D-ribosyl)anthranilate  (cytosol)
   Genes: EFR53525_1 or EFR53526_1 or EFR53527_1

10. Phosphoribosylanthranilate isomerase (irreversible) (PRAIi), EC 5.3.1.24
   N-(5-Phospho-D-ribosyl)anthranilate -> 1-(2-Carboxyphenylamino)-1-deoxy-D-ribulose 5-phosphate  (cytosol)
   Genes: EFR53529_1

11. Indole-3-glycerol-phosphate synthase (IGPS), EC 4.1.1.48
   1-(2-Carboxyphenylamino)-1-deoxy-D-ribulose 5-phosphate + H+ -> C'-(3-Indolyl)-glycerol 3-phosphate + CO2 + H2O  (cytosol)
   Genes: EFR53528_1

12. Tryptophan synthase (indoleglycerol phosphate) (TRPS1), EC 4.2.1.20
   C'-(3-Indolyl)-glycerol 3-phosphate + L-Serine -> Glyceraldehyde 3-phosphate + H2O + L-Tryptophan  (cytosol)
   Genes: EFR53530_1 or (EFR51837_1 and EFR53530_1) or (EFR53524_1 and EFR53530_1)

13. Tryptophan synthase (indoleglycerol phosphate) (TRPS3), EC 4.2.1.20
   C'-(3-Indolyl)-glycerol 3-phosphate -> Glyceraldehyde 3-phosphate + Indole  (cytosol)
   Genes: EFR53530_1

14. Tryptophan synthase (indole) (TRPS2), EC 4.2.1.20
   Indole + L-Serine -> H2O + L-Tryptophan  (cytosol)
   Genes: EFR51837_1 or EFR53524_1

15. Phenylalanine transaminase (PHETA1), EC 2.6.1.9
   2-Oxoglutarate + L-Phenylalanine <-> L-Glutamate + Phenylpyruvate  (cytosol)
   Genes: EFR53516_1 or EFR53676_1 or EFR55294_1

16. Tyrosine transaminase (TYRTA), EC 2.6.1.1, 2.6.1.5, 2.6.1.57
   2-Oxoglutarate + L-Tyrosine <-> 3-(4-Hydroxyphenyl)pyruvate + L-Glutamate  (cytosol)
   Genes: EFR53516_1 or EFR53676_1 or EFR55294_1

17. Indolepyruvate ferredoxin oxidoreductase (hydroxyphenylpyvurate) (IOR3b)
   3-(4-Hydroxyphenyl)pyruvate + CoA + Ferredoxin (oxidized form 4:2) <-> CO2 + H+ + 4 Hydroxyphenylacetyl CoA C29H42N7O18P3S + Ferredoxin (reduced form 4:2)  (cytosol)
   Genes: EFR52289_1 and EFR52290_1 and EFR52292_1 and EFR52293_1

18. Indolepyruvate ferredoxin oxidoreductase (phenylpyvurate) (IOR2b)
   CoA + Phenylpyruvate + Ferredoxin (oxidized form 4:2) <-> CO2 + H+ + Phenylacetyl-CoA + Ferredoxin (reduced form 4:2)  (cytosol)
   Genes: EFR52289_1 and EFR52290_1 and EFR52292_1 and EFR52293_1

19. Indolepyruvate ferredoxin oxidoreductase (IORb)
   CoA + Indolepyruvate + Ferredoxin (oxidized form 4:2) <-> CO2 + H+ + Ferredoxin (reduced form 4:2) + S-2-(indol-3-yl)acetyl-CoA  (cytosol)
   Genes: EFR52289_1 and EFR52290_1 and EFR52292_1 and EFR52293_1

20. Chorismate mutase (CHORM), EC 5.4.99.5
   Chorismate -> Prephenate  (cytosol)
   Genes: EFR55293_1 or EFR55295_1 or EFR55296_1

21. Prephenate dehydrogenase (PPND), EC 1.3.1.12
   NAD+ + Prephenate -> 3-(4-Hydroxyphenyl)pyruvate + CO2 + NADH  (cytosol)
   Genes: EFR55296_1

22. Prephenate dehydratase (PPNDH), EC 4.2.1.91
   H+ + Prephenate -> CO2 + H2O + Phenylpyruvate  (cytosol)
   Genes: EFR55293_1

23. Indole 3 pyruvate decarboxylase (INDPYRD), EC 4.1.1.74
   H+ + Indolepyruvate <-> CO2 + Indole 3 acetaldehyde  (cytosol)

Genes: EFR53525_1, EFR53526_1, EFR53527_1, EFR55293_1, EFR55295_1, EFR55296_1, EFR55158_1, EFR51387_1, EFR54067_1, EFR55367_1, EFR53528_1, EFR52289_1, EFR52290_1, EFR52292_1, EFR52293_1, EFR53516_1, EFR53676_1, EFR55294_1, EFR53529_1, EFR51379_1, EFR51554_1, EFR53530_1, EFR51837_1, EFR53524_1